Folate metabolism in Alistipes onderdonkii DSM 19147
Subsystem of AGORA2 Alistipes onderdonkii DSM 19147, a genome-scale metabolic model of Alistipes onderdonkii DSM 19147, version 2.01. It holds 28 reactions and 20 genes.

1. alkaline phosphatase (Dihydroneopterin) (AKP1), EC 3.1.3.1
   7,8-dihydroneopterin 3-triphosphate(4-) + 3 H2O → Dihydroneopterin + 2 H+ + 3 phosphate  (cytosol)

2. dihydroneopterin aldolase (DHNPA), EC 4.1.2.25
   Dihydroneopterin → 2-Amino-4-hydroxy-6-hydroxymethyl-7,8-dihydropteridine + glycolaldehyde  (cytosol)
   Genes: 1120974.3.1540_7.peg

3. dihydropteroate synthase (DHPS), EC 2.5.1.15
   2-Amino-4-hydroxy-6-hydroxymethyl-7,8-dihydropteridine + 4-Aminobenzoate → Dihydropteroate + H2O  (cytosol)
   Genes: g.29550.CDS.846

4. dihydrofolate synthase (DHFS), EC 6.3.2.12
   ATP + Dihydropteroate + L-glutamate → ADP + 7,8-Dihydrofolate + H+ + phosphate  (cytosol)
   Genes: 1120974.3.713_11_19.peg

5. dihydrofolate reductase (DHFOR2), EC 1.5.1.3
   7,8-Dihydrofolate + NADP+ ⇌ Folate + NADPH  (cytosol)
   Genes: g.29550.CDS.1176

6. Dihydrofolate Reductase (DHFR), EC 1.5.1.3
   7,8-Dihydrofolate + H+ + NADPH ⇌ NADP+ + 5,6,7,8-Tetrahydrofolate  (cytosol)
   Genes: 1120974.3.1091_12.peg

7. Folylpolyglutamate Synthetase (FPGS), EC 6.3.2.17
   ATP + 4 L-glutamate + 5,6,7,8-Tetrahydrofolate → pentaglutamyl folate (THF) + ADP + 3 H2O + H+ + phosphate  (cytosol)
   Genes: 1120974.3.peg.713

8. TetrahydrofolateL-glutamate gamma-ligase (ADP-forming) (FPGS_tm), EC 6.3.2.17
   ATP + L-glutamate + 5,6,7,8-Tetrahydrofolate → ADP + H+ + phosphate + Tetrahydrofolyl-[Glu](2)  (cytosol)
   Genes: 1120974.3.713_11_19.peg

9. Glutamate formiminotransferase (EC 2.1.2.5) @ Glutamate formyltransferase (GLUFORT)
   5-Formiminotetrahydrofolate + L-glutamate ⇌ N-Formimidoyl-L-glutamate + H+ + 5,6,7,8-Tetrahydrofolate  (cytosol)
   Genes: g.29550.CDS.2994 or g.29550.CDS.1098

10. Glycine Cleavage System (GLYCL), EC 2.1.2.10
   Glycine + NAD+ + 5,6,7,8-Tetrahydrofolate → CO2 + 5,10-Methylenetetrahydrofolate + NADH + Ammonium  (cytosol)
   Genes: g.29550.CDS.2040

11. methylenetetrahydrofolate reductase NADPH2 (METFR), EC 1.5.1.20
   5-Methyltetrahydrofolate + NADP+ ⇌ 2 H+ + 5,10-Methylenetetrahydrofolate + NADPH  (cytosol)
   Genes: g.29550.CDS.3185

12. Methylenetetrahydrofolate Dehydrogenase (NADP) (MTHFD), EC 1.5.1.5
   5,10-Methylenetetrahydrofolate + NADP+ ⇌ 5,10-Methenyltetrahydrofolate + NADPH  (cytosol)
   Genes: g.29550.CDS.2856 and g.29550.CDS.2856

13. aminomethyltransferase (FOMETR)
   5-formyltetrahydrofolate(2-) + H+ ⇌ H2O + 5,10-Methenyltetrahydrofolate  (cytosol)
   Genes: g.29550.CDS.2040

14. Methenyltetrahydrofolate Cyclohydrolase (MTHFC), EC 3.5.4.9
   H2O + 5,10-Methenyltetrahydrofolate ⇌ 10-Formyltetrahydrofolate + H+  (cytosol)
   Genes: g.29550.CDS.2856 and g.29550.CDS.2856

15. Folylpolyglutamate Synthetase (10Fthf) (FPGS7), EC 6.3.2.17
   10-Formyltetrahydrofolate + ATP + 4 L-glutamate → 10-formyltetrahydrofolate-[Glu](5) + ADP + 3 H2O + H+ + phosphate  (cytosol)
   Genes: g.29550.CDS.640 and g.29550.CDS.640

16. 2-amino-4-hydroxy-6-hydroxymethyldihydropteridine diphosphokinase (HPPK), EC 2.7.6.3
   2-Amino-4-hydroxy-6-hydroxymethyl-7,8-dihydropteridine + ATP → 2-Amino-4-hydroxy-6-hydroxymethyl-7,8-dihydropteridine diphosphate + AMP + H+  (cytosol)
   Genes: 1120974.3.2075.peg

17. dihydropteroate synthase (FOLD3), EC 2.5.1.15
   2-Amino-4-hydroxy-6-hydroxymethyl-7,8-dihydropteridine diphosphate + 4-Aminobenzoate → Dihydropteroate + Diphosphate  (cytosol)
   Genes: 1120974.3.288.peg

18. dihydroneopterin aldolase (DHNPA2), EC 4.1.2.25
   Dihydroneopterin → 6-hydroxymethyl dihydropterin + glycolaldehyde  (cytosol)
   Genes: 1120974.3.peg.1540

19. 6-hydroxymethyl-dihydropterin pyrophosphokinase (HPPK2), EC 2.7.6.3
   6-hydroxymethyl dihydropterin + ATP → 6-hydroxymethyl-dihydropterin pyrophosphate + AMP + H+  (cytosol)
   Genes: 1120974.3.peg.2075

20. dihydropteroate synthase (DHPS2), EC 2.5.1.15
   4-Aminobenzoate + 6-hydroxymethyl-dihydropterin pyrophosphate → Dihydropteroate + Diphosphate  (cytosol)
   Genes: 1120974.3.peg.288

21. Meso-diaminopimelate D-dehydrogenase (DAPMDH), EC 1.4.1.16
   meso-2,6-Diaminoheptanedioate + H2O + NADP+ ⇌ H+ + L-2-Amino-6-oxopimelate + NADPH + Ammonium  (cytosol)
   Genes: 1120974.3.1885.peg

22. Dihydroneopterin triphosphate pyrophosphatase (DNTPPA), EC 3.6.1.-
   7,8-dihydroneopterin 3-triphosphate(4-) + H2O → Dihydroneopterin monophosphate + H+ + Diphosphate  (cytosol)

23. Dihydroneopterin monophosphate dephosphorylase (DNMPPA), EC 3.6.1.-
   Dihydroneopterin monophosphate + H2O → Dihydroneopterin + phosphate  (cytosol)

24. 5-Formethyltetrahydrofolate Cyclo-Ligase (FTHFCL), EC 6.3.3.2
   5-formyltetrahydrofolate(2-) + ATP → ADP + 5,10-Methenyltetrahydrofolate + phosphate  (cytosol)
   Genes: g.29550.CDS.1623

25. GTP 7, 8-8, 9-Dihydrolase (r0120), EC 3.5.4.16
   GTP + H2O → Formamidopyrimidine nucleoside triphosphate  (cytosol)
   Genes: g.29550.CDS.2688

26. Formamidopyrimidine Nucleoside Triphosphate 7, 8-8, 9-Dihydrolase (r0775), EC 3.5.4.16
   Formamidopyrimidine nucleoside triphosphate + H2O → 2,5-Diaminopyrimidine nucleoside triphosphate + Formate + H+  (cytosol)
   Genes: g.29550.CDS.2688

27. GTP 7, 8-8, 9-Dihydrolase (r0777), EC 3.5.4.16
   2,5-Diaminopyrimidine nucleoside triphosphate → 2,5-Diamino-6-(5-triphosphoryl-3,4-trihydroxy-2-oxopentyl)- amino-4-oxopyrimidine  (cytosol)
   Genes: g.29550.CDS.2688

28. 2-Amino-4-Hydroxy-6- (Erythro-1, 2, 3-Trihydroxypropyl) Dihydropteridine Triphosphate 7, 8-8, 9-Dihydrolase (r0708), EC 3.5.4.16
   7,8-dihydroneopterin 3-triphosphate(4-) + H2O → 2,5-Diamino-6-(5-triphosphoryl-3,4-trihydroxy-2-oxopentyl)- amino-4-oxopyrimidine  (cytosol)
   Genes: g.29550.CDS.2688

Genes: 1120974.3.1885.peg, g.29550.CDS.1176, 1120974.3.1091_12.peg, 1120974.3.713_11_19.peg, 1120974.3.1540_7.peg, 1120974.3.peg.1540, g.29550.CDS.846, 1120974.3.peg.288, 1120974.3.288.peg, g.29550.CDS.2040, 1120974.3.peg.713, g.29550.CDS.640, g.29550.CDS.1623, g.29550.CDS.2994, g.29550.CDS.1098, 1120974.3.2075.peg, 1120974.3.peg.2075, g.29550.CDS.3185, g.29550.CDS.2856, g.29550.CDS.2688